Pathway: Metabolic pathways - Clostridioides difficile R20291 (part 6 of 6)
KEGG pathway cdl01100
Organism: Clostridioides difficile R20291 (Prokaryotes > Bacteria > Clostridia > Clostridioides)
Derived from the reference map by orthology, which does not show that the pathway is active here.

Further reactions
* 3'-Phosphoadenylyl sulfate <=> Adenylyl sulfate. 3'-Phosphoadenylyl sulfate + H2O <=> Adenylyl sulfate + Orthophosphate (R00508, EC 3.1.3.7). Catalysed by bifunctional oligoribonuclease and PAP phosphatase NrnA: CDR20291_1153.
* Galactitol <=> Galactitol 1-phosphate. Galactitol + Protein N(pi)-phospho-L-histidine <=> Galactitol 1-phosphate + Protein histidine (R05570, EC 2.7.1.200). Catalysed by galactitol PTS system EIIA component: CDR20291_0030, CDR20291_2180, gatA (CDR20291_2216); galactitol PTS system EIIB component: CDR20291_0031, CDR20291_0942, CDR20291_2179, gatB (CDR20291_2215); galactitol PTS system EIIC component: CDR20291_0032, CDR20291_2178, gatC (CDR20291_2214).
* Raffinose <=> Melibiose. Raffinose + H2O <=> Melibiose + D-Fructose (R02410, EC 3.2.1.26). Catalysed by beta-fructofuranosidase: sacA.
* Stachyose <=> D-Gal alpha 1->6D-Gal alpha 1->6D-Glucose. Stachyose + H2O <=> D-Gal alpha 1->6D-Gal alpha 1->6D-Glucose + D-Fructose (R03635, EC 3.2.1.26). Catalysed by beta-fructofuranosidase: sacA.
* sn-Glycerol 3-phosphate <=> Glycerone phosphate. sn-Glycerol 3-phosphate + NAD+ <=> Glycerone phosphate + NADH + H+ (R00842, EC 1.1.1.94). Catalysed by glycerol-3-phosphate dehydrogenase (NAD(P)+): glyC (CDR20291_2518).
* sn-Glycerol 3-phosphate <=> Glycerone phosphate. sn-Glycerol 3-phosphate + NADP+ <=> Glycerone phosphate + NADPH + H+ (R00844, EC 1.1.1.94). Catalysed by glycerol-3-phosphate dehydrogenase (NAD(P)+): glyC.
* sn-Glycerol 3-phosphate <=> Glycerol. ATP + Glycerol <=> ADP + sn-Glycerol 3-phosphate (R00847, EC 2.7.1.30). Catalysed by glycerol kinase: glpK1 (CDR20291_0669), glpK2 (CDR20291_1228).
* sn-Glycerol 3-phosphate <=> 1-Acyl-sn-glycerol 3-phosphate. Acyl phosphate + sn-Glycerol 3-phosphate <=> 1-Acyl-sn-glycerol 3-phosphate + Orthophosphate (R12241, EC 2.3.1.275). Catalysed by acyl phosphate:glycerol-3-phosphate acyltransferase: CDR20291_2519.
* 1,2-Diacyl-sn-glycerol <=> Phosphatidate. ATP + 1,2-Diacyl-sn-glycerol <=> ADP + Phosphatidate (R02240, EC 2.7.1.107). Catalysed by diacylglycerol kinase (ATP): CDR20291_2331.
* 1,2-Diacyl-sn-glycerol <=> 3-D-Glucosyl-1,2-diacylglycerol. UDP-glucose + 1,2-Diacyl-sn-glycerol <=> UDP + 3-D-Glucosyl-1,2-diacylglycerol (R02689, EC 2.4.1.315). Catalysed by processive 1,2-diacylglycerol beta-glucosyltransferase: CDR20291_0008, CDR20291_1186.
* 3-D-Glucosyl-1,2-diacylglycerol <=> Diglucosyldiacylglycerol. 3-D-Glucosyl-1,2-diacylglycerol + UDP-glucose <=> Diglucosyldiacylglycerol + UDP (R04377, EC 2.4.1.315). Catalysed by processive 1,2-diacylglycerol beta-glucosyltransferase: CDR20291_0008, CDR20291_1186.
* [Glycine cleavage system H]-N6-octanoyl-L-lysine <=> Dihydrolipoylprotein (R12691). Catalysed by lipoyl synthase: CDR20291_0658; lipoyl synthase: CDR20291_0659.
* N-Acetyl-D-glucosamine 6-phosphate <=> D-Glucosamine 6-phosphate. N-Acetyl-D-glucosamine 6-phosphate + H2O <=> D-Glucosamine 6-phosphate + Acetate (R02059, EC 3.5.1.25). Catalysed by N-acetylglucosamine-6-phosphate deacetylase: nagA (CDR20291_0866), agaA (CDR20291_3275).
* N-Acetyl-D-glucosamine 6-phosphate <=> N-Acetyl-D-mannosamine 6-phosphate (R02087, EC 5.1.3.9). Catalysed by N-acylglucosamine-6-phosphate 2-epimerase: nanE (CDR20291_2140).
* N-Acetyl-D-glucosamine 6-phosphate <=> N-Acetylmuramic acid 6-phosphate. (R)-Lactate + N-Acetyl-D-glucosamine 6-phosphate <=> N-Acetylmuramic acid 6-phosphate + H2O (R08555, EC 4.2.1.126). Catalysed by N-acetylmuramic acid 6-phosphate etherase: CDR20291_2881.
* Ethanolamine <=> Acetaldehyde. Ethanolamine <=> Acetaldehyde + Ammonia (R00749, EC 4.3.1.7). Catalysed by ethanolamine ammonia-lyase large subunit: eutB (CDR20291_1834); ethanolamine ammonia-lyase small subunit: eutC (CDR20291_1835); ethanolamine utilization protein EutA: eutA (CDR20291_1833).
* CDP-diacylglycerol <=> Phosphatidylglycerophosphate. CDP-diacylglycerol + sn-Glycerol 3-phosphate <=> CMP + Phosphatidylglycerophosphate (R01801, EC 2.7.8.5). Catalysed by CDP-diacylglycerol---glycerol-3-phosphate 3-phosphatidyltransferase: pgsA (CDR20291_1168).
* CDP-diacylglycerol + Phosphatidylglycerol <=> Cardiolipin. Phosphatidylglycerol + CDP-diacylglycerol <=> Cardiolipin + CMP (R02030, EC 2.7.8.41). Catalysed by cardiolipin synthase (CMP-forming): CDR20291_0427.
* Cardiolipin <=> Phosphatidylglycerol. 2 Phosphatidylglycerol <=> Cardiolipin + Glycerol (R07390, EC 2.7.8.-). Catalysed by cardiolipin synthase A/B: cls (CDR20291_0193), cls (CDR20291_3226).
* D-Glucose 6-phosphate <=> D-Glucose. ATP + D-Glucose <=> ADP + D-Glucose 6-phosphate (R00299, EC 2.7.1.2). Catalysed by glucokinase: glcK.
* D-Glucose 6-phosphate <=> D-Fructose 6-phosphate (R00771, EC 5.3.1.9). Catalysed by glucose-6-phosphate isomerase: pgi.
* D-Ornithine <=> (2R,4S)-2,4-Diaminopentanoate (R02461, EC 5.4.3.5). Catalysed by D-ornithine 4,5-aminomutase subunit beta: oraE (CDR20291_0389); D-ornithine 4,5-aminomutase subunit alpha: oraS (CDR20291_0388).
* (2R,4S)-2,4-Diaminopentanoate <=> 2-Amino-4-oxopentanoic acid. (2R,4S)-2,4-Diaminopentanoate + H2O + NAD+ <=> 2-Amino-4-oxopentanoic acid + Ammonia + NADH + H+ (R04200, EC 1.4.1.12, 1.4.1.26). Catalysed by 2,4-diaminopentanoate dehydrogenase: CDR20291_0385.
* (2R,4S)-2,4-Diaminopentanoate <=> 2-Amino-4-oxopentanoic acid. (2R,4S)-2,4-Diaminopentanoate + NADP+ + H2O <=> 2-Amino-4-oxopentanoic acid + NADPH + Ammonia + H+ (R04201, EC 1.4.1.12). Catalysed by 2,4-diaminopentanoate dehydrogenase: CDR20291_0385.
* Glutathione <=> Cys-Gly. Glutathione + H2O <=> Cys-Gly + L-Glutamate (R00494, EC 3.4.19.13). Catalysed by gamma-glutamyltranspeptidase / glutathione hydrolase: CDR20291_1383.
* Cys-Gly <=> Glycine + L-Cysteine. Cys-Gly + H2O <=> L-Cysteine + Glycine (R00899, EC 3.4.11.1, 3.4.13.-). Catalysed by leucyl aminopeptidase: pepA (CDR20291_1140); dipeptidase D: pepD (CDR20291_0634).
* Glutathione <=> (5-L-Glutamyl)-L-amino acid. Glutathione + L-Amino acid <=> Cys-Gly + (5-L-Glutamyl)-L-amino acid (R01262, EC 2.3.2.2). Catalysed by gamma-glutamyltranspeptidase / glutathione hydrolase: CDR20291_1383.
* R-S-Glutathione <=> R-S-Cysteinylglycine. R-S-Glutathione + H2O <=> R-S-Cysteinylglycine + L-Glutamate (R03916, EC 2.3.2.2). Catalysed by gamma-glutamyltranspeptidase / glutathione hydrolase: CDR20291_1383.
* R-S-Cysteinylglycine <=> S-Substituted L-cysteine. R-S-Cysteinylglycine + H2O <=> S-Substituted L-cysteine + Glycine (R04951, EC 3.4.11.1, 3.4.13.-). Catalysed by leucyl aminopeptidase: pepA; dipeptidase D: pepD.
* L-Fuculose 1-phosphate <=> Glycerone phosphate. L-Fuculose 1-phosphate <=> Glycerone phosphate + (S)-Lactaldehyde (R02262, EC 4.1.2.17). Catalysed by L-fuculose-phosphate aldolase: CDR20291_2175.
* Nitroalkane <=> Nitrite. Ethylnitronate + Oxygen + Reduced FMN <=> Acetaldehyde + Nitrite + FMN + H2O (R00025, EC 1.13.12.16). Catalysed by nitronate monooxygenase: CDR20291_2027.
* Peptide <=> L-Proline. Peptide + H2O <=> L-Proline + Peptide (R00135, EC 3.4.11.5). Catalysed by proline iminopeptidase: pepI (CDR20291_2876).
* 4-Hydroxy-2-oxoglutarate <=> Glyoxylate. 4-Hydroxy-2-oxoglutarate <=> Pyruvate + Glyoxylate (R00470, EC 4.1.3.42). Catalysed by 2-dehydro-3-deoxyphosphogluconate aldolase / (4S)-4-hydroxy-2-oxoglutarate aldolase: kdgA.
* L-Asparagine <=> L-Aspartate. ATP + L-Aspartate + Ammonia <=> AMP + Diphosphate + L-Asparagine (R00483, EC 6.3.1.1). Catalysed by aspartate--ammonia ligase: asnA (CDR20291_2583).
* L-Asparagine <=> L-Aspartate. L-Asparagine + H2O <=> L-Aspartate + Ammonia (R00485, EC 3.5.1.1). Catalysed by L-asparaginase: CDR20291_2408.
* Nitrile <=> Ammonia. Nitrile + 2 H2O <=> Carboxylate + Ammonia (R00540, EC 3.5.5.1). Catalysed by nitrilase: CDR20291_2733.
* L-Asparagine <=> L-Aspartate. ATP + L-Aspartate + L-Glutamine + H2O <=> AMP + Diphosphate + L-Asparagine + L-Glutamate (R00578, EC 6.3.5.4). Catalysed by asparagine synthase (glutamine-hydrolysing): CDR20291_0362, asnB (CDR20291_1530).
* Ethanol <=> Acetaldehyde. Ethanol + NAD+ <=> Acetaldehyde + NADH + H+ (R00754, EC 1.1.1.1). Catalysed by acetaldehyde dehydrogenase / alcohol dehydrogenase: adhE.
* Maltose 6'-phosphate <=> D-Glucose 6-phosphate. H2O + Maltose 6'-phosphate <=> D-Glucose + D-Glucose 6-phosphate (R00838, EC 3.2.1.122). Catalysed by maltose-6'-phosphate glucosidase: CDR20291_0793, CDR20291_2401, glvA.
* D-Sorbitol <=> D-Fructose. D-Sorbitol + NAD+ <=> D-Fructose + NADH + H+ (R00875, EC 1.1.1.14). Catalysed by L-iditol 2-dehydrogenase: CDR20291_0433, CDR20291_2177, CDR20291_2212, gatD.
* D-Ribose <=> D-Ribose 5-phosphate. ATP + D-Ribose <=> ADP + D-Ribose 5-phosphate (R01051, EC 2.7.1.15). Catalysed by ribokinase: rbsK (CDR20291_0302).
* ADP-ribose <=> D-Ribose 5-phosphate. ADP-ribose + H2O <=> AMP + D-Ribose 5-phosphate (R01054, EC 3.6.1.13, 3.6.1.-). Catalysed by ADP-ribose diphosphatase: nudF (CDR20291_1058), CDR20291_1660.
* Butanal <=> Butanoyl-CoA. Butanal + CoA + NAD+ <=> Butanoyl-CoA + NADH + H+ (R01172, EC 1.2.1.10). Catalysed by acetaldehyde dehydrogenase (acetylating): CDR20291_1838; acetaldehyde dehydrogenase / alcohol dehydrogenase: adhE.
* Butanoylphosphate <=> Butanoyl-CoA. Butanoyl-CoA + Orthophosphate <=> CoA + Butanoylphosphate (R01174, EC 2.3.1.19). Catalysed by phosphate butyryltransferase: ptb (CDR20291_0111), CDR20291_0642, CDR20291_2316.
* O-Acetyl-L-homoserine <=> L-Homocysteine. O-Acetyl-L-homoserine + Hydrogen sulfide <=> L-Homocysteine + Acetate (R01287, EC 2.5.1.49). Catalysed by O-acetylhomoserine (thiol)-lyase: cysD.
* 2-Oxosuccinamate <=> Oxaloacetate. 2-Oxosuccinamate + H2O <=> Oxaloacetate + Ammonia (R00348, EC 3.5.1.3). Catalysed by omega-amidase: CDR20291_0430.
* 1,4-beta-D-Xylan <=> D-Xylose. D-Xylose + 1,4-beta-D-Xylan <=> 1,4-beta-D-Xylan + H2O (R01433, EC 3.2.1.37). Catalysed by xylan 1,4-beta-xylosidase: CDR20291_0022.
* 2-Dehydro-3-deoxy-D-xylonate <=> Pyruvate. 2-Dehydro-3-deoxy-D-xylonate <=> Pyruvate + Glycolaldehyde (R01782, EC 4.1.2.28). Catalysed by 2-dehydro-3-deoxy-D-pentonate aldolase: CDR20291_2836.
* D-Xylose <=> D-Xylulose (R01432, EC 5.3.1.5). Catalysed by xylose isomerase: xylA.
* Cob(I)alamin <=> Cobamide coenzyme. ATP + Cob(I)alamin <=> Triphosphate + Cobamide coenzyme (R01492, EC 2.5.1.154). Catalysed by ethanolamine utilization cobalamin adenosyltransferase: eutT (CDR20291_1840).
* Deoxycytidine <=> dCMP. dCMP + H2O <=> Deoxycytidine + Orthophosphate (R01664, EC 3.1.3.5). Catalysed by 5'-nucleotidase / UDP-sugar diphosphatase: CDR20291_2424.
* Butanoylphosphate <=> Butanoic acid. ATP + Butanoic acid <=> ADP + Butanoylphosphate (R01688, EC 2.7.2.7). Catalysed by butyrate kinase: buk (CDR20291_0112), CDR20291_2266, CDR20291_2317.
* Butanoic acid <=> Butanoyl-CoA. Butanoyl-CoA + Acetate <=> Butanoic acid + Acetyl-CoA (R01179, EC 2.8.3.8). Catalysed by acetate CoA/acetoacetate CoA-transferase alpha subunit: ctfA; acetate CoA/acetoacetate CoA-transferase beta subunit: ctfB.
* (R)-S-Lactoylglutathione <=> (R)-Lactate. (R)-S-Lactoylglutathione + H2O <=> Glutathione + (R)-Lactate (R01736, EC 3.1.2.6). Catalysed by hydroxyacylglutathione hydrolase: CDR20291_2631.
* O-Acetyl-L-homoserine <=> L-Homoserine. Acetyl-CoA + L-Homoserine <=> CoA + O-Acetyl-L-homoserine (R01776, EC 2.3.1.31). Catalysed by homoserine O-succinyltransferase/O-acetyltransferase: metA.
* O-Acetyl-L-homoserine <=> L-Homocysteine. O-Acetyl-L-homoserine + Thiosulfate + Thioredoxin + H+ <=> L-Homocysteine + Sulfite + Thioredoxin disulfide + Acetate (R02026). Catalysed by O-acetylhomoserine (thiol)-lyase: cysD.
* Imidazole-4-acetaldehyde <=> Imidazole-4-acetate. Imidazole-4-acetaldehyde + NAD+ + H2O <=> Imidazole-4-acetate + NADH + H+ (R04065, EC 1.2.1.3). Catalysed by aldehyde dehydrogenase (NAD+): aldH.
* D-Mannitol 1-phosphate <=> D-Fructose 6-phosphate. D-Mannitol 1-phosphate + NAD+ <=> D-Fructose 6-phosphate + NADH + H+ (R00758, EC 1.1.1.17). Catalysed by mannitol-1-phosphate 5-dehydrogenase: mtlD (CDR20291_2220).
* Nicotinamide-beta-riboside <=> Nicotinamide. Nicotinamide-beta-riboside + Orthophosphate <=> Nicotinamide + alpha-D-Ribose 1-phosphate (R02294, EC 2.4.2.1). Catalysed by purine-nucleoside phosphorylase: deoD.
* Nicotinamide-beta-riboside <=> Nicotinamide D-ribonucleotide. Nicotinamide D-ribonucleotide + H2O <=> Nicotinamide-beta-riboside + Orthophosphate (R02323, EC 3.1.3.5). Catalysed by 5'-nucleotidase / UDP-sugar diphosphatase: CDR20291_2424.
* Nicotinamide D-ribonucleotide <=> NAD+. ATP + Nicotinamide D-ribonucleotide <=> Diphosphate + NAD+ (R00137, EC 2.7.7.18). Catalysed by nicotinate-nucleotide adenylyltransferase: nadD.
* Deoxycytidine <=> Deoxyuridine. Deoxycytidine + H2O <=> Deoxyuridine + Ammonia (R02485, EC 3.5.4.5). Catalysed by cytidine deaminase: CDR20291_0711, d.
* Deoxyuridine <=> dUMP. dUMP + H2O <=> Deoxyuridine + Orthophosphate (R02102, EC 3.1.3.5). Catalysed by 5'-nucleotidase / UDP-sugar diphosphatase: CDR20291_2424.
* Deoxyuridine <=> Uracil. Deoxyuridine + Orthophosphate <=> Uracil + 2-Deoxy-D-ribose 1-phosphate (R02484, EC 2.4.2.2, 2.4.2.1). Catalysed by pyrimidine-nucleoside phosphorylase: deoA; purine-nucleoside phosphorylase: deoD.
* (R)-S-Lactoylglutathione <=> Methylglyoxal. (R)-S-Lactoylglutathione <=> Glutathione + Methylglyoxal (R02530, EC 4.4.1.5). Catalysed by lactoylglutathione lyase: gloA (CDR20291_0970), CDR20291_3449.
* Mannitol <=> D-Mannitol 1-phosphate. Protein N(pi)-phospho-L-histidine + Mannitol <=> Protein histidine + D-Mannitol 1-phosphate (R02704, EC 2.7.1.197). Catalysed by mannitol PTS system EIIA component: mtlF (CDR20291_2221); mannitol PTS system EIICBA or EIICB component: mtlA (CDR20291_2223).
* beta-D-Fructose 6-phosphate <=> alpha-D-Glucose 6-phosphate. alpha-D-Glucose 6-phosphate <=> beta-D-Fructose 6-phosphate (R02740, EC 5.3.1.9). Catalysed by glucose-6-phosphate isomerase: pgi.
* 2-Deoxy-D-ribose 1-phosphate <=> 2-Deoxy-D-ribose 5-phosphate (R02749, EC 5.4.2.7). Catalysed by phosphopentomutase: deoB.
* 2-Deoxy-D-ribose 5-phosphate <=> D-Glyceraldehyde 3-phosphate. 2-Deoxy-D-ribose 5-phosphate <=> D-Glyceraldehyde 3-phosphate + Acetaldehyde (R01066, EC 4.1.2.4). Catalysed by deoxyribose-phosphate aldolase: deoC (CDR20291_1350).
* 2-Deoxy-D-ribose 5-phosphate <=> Deoxyribose. 2-Deoxy-D-ribose 5-phosphate + ADP <=> Deoxyribose + ATP (R02750, EC 2.7.1.15). Catalysed by ribokinase: rbsK.
* 3-Oxoacyl-[acyl-carrier protein] <=> (3R)-3-Hydroxyacyl-[acyl-carrier protein]. (3R)-3-Hydroxyacyl-[acyl-carrier protein] + NADP+ <=> 3-Oxoacyl-[acyl-carrier protein] + NADPH + H+ (R02767, EC 1.1.1.100). Catalysed by 3-oxoacyl-[acyl-carrier protein] reductase: fabG, CDR20291_2463.
* (3R)-3-Hydroxyacyl-[acyl-carrier protein] <=> trans-2,3-Dehydroacyl-[acyl-carrier protein]. (3R)-3-Hydroxyacyl-[acyl-carrier protein] <=> trans-2,3-Dehydroacyl-[acyl-carrier protein] + H2O (R10208, EC 4.2.1.59). Catalysed by 3-hydroxyacyl-[acyl-carrier-protein] dehydratase: fabZ.
* UDP-N-acetylmuramoyl-L-alanine <=> UDP-N-acetylmuramoyl-L-alanyl-D-glutamate. ATP + UDP-N-acetylmuramoyl-L-alanine + D-Glutamate <=> ADP + Orthophosphate + UDP-N-acetylmuramoyl-L-alanyl-D-glutamate (R02783, EC 6.3.2.9). Catalysed by UDP-N-acetylmuramoylalanine--D-glutamate ligase: murD (CDR20291_2541).
* UDP-N-acetylmuramoyl-L-alanyl-gamma-D-glutamyl-L-lysine <=> UDPMurNAc(oyl-L-Ala-D-gamma-Glu-L-Lys-D-Ala-D-Ala). ATP + UDP-N-acetylmuramoyl-L-alanyl-gamma-D-glutamyl-L-lysine + D-Alanyl-D-alanine <=> ADP + Orthophosphate + UDPMurNAc(oyl-L-Ala-D-gamma-Glu-L-Lys-D-Ala-D-Ala) (R04573, EC 6.3.2.10). Catalysed by UDP-N-acetylmuramoyl-tripeptide--D-alanyl-D-alanine ligase: murF.
* UDPMurNAc(oyl-L-Ala-D-gamma-Glu-L-Lys-D-Ala-D-Ala) <=> MurAc(oyl-L-Ala-D-gamma-Glu-L-Lys-D-Ala-D-Ala)-diphospho-undecaprenol. UDPMurNAc(oyl-L-Ala-D-gamma-Glu-L-Lys-D-Ala-D-Ala) + di-trans,poly-cis-Undecaprenyl phosphate <=> UMP + MurAc(oyl-L-Ala-D-gamma-Glu-L-Lys-D-Ala-D-Ala)-diphospho-undecaprenol (R05629, EC 2.7.8.13). Catalysed by phospho-N-acetylmuramoyl-pentapeptide-transferase: mraY.
* MurAc(oyl-L-Ala-D-gamma-Glu-L-Lys-D-Ala-D-Ala)-diphospho-undecaprenol <=> Undecaprenyl-diphospho-N-acetylmuramoyl-(N-acetylglucosamine)-L-alanyl-gamma-D-glutamyl-L-lysyl-D-alanyl-D-alanine. MurAc(oyl-L-Ala-D-gamma-Glu-L-Lys-D-Ala-D-Ala)-diphospho-undecaprenol + UDP-N-acetyl-alpha-D-glucosamine <=> Undecaprenyl-diphospho-N-acetylmuramoyl-(N-acetylglucosamine)-L-alanyl-gamma-D-glutamyl-L-lysyl-D-alanyl-D-alanine + UDP (R05662, EC 2.4.1.227). Catalysed by UDP-N-acetylglucosamine--N-acetylmuramyl-(pentapeptide) pyrophosphoryl-undecaprenol N-acetylglucosamine transferase: murG.
* Pantetheine <=> Pantetheine 4'-phosphate. ATP + Pantetheine <=> ADP + Pantetheine 4'-phosphate (R02971, EC 2.7.1.33). Catalysed by type III pantothenate kinase: CDR20291_3392.
* Vinylacetyl-CoA <=> Crotonoyl-CoA (R03031, EC 5.3.3.3). Catalysed by 4-hydroxybutyryl-CoA dehydratase / vinylacetyl-CoA-Delta-isomerase: abfD.
* 3-Mercaptolactate <=> Mercaptopyruvate. 3-Mercaptolactate + NAD+ <=> Mercaptopyruvate + NADH + H+ (R03104, EC 1.1.1.27). Catalysed by L-lactate dehydrogenase: ldh.
* UDP-N-acetylmuramoyl-L-alanine <=> UDP-N-acetylmuramate. ATP + UDP-N-acetylmuramate + L-Alanine <=> ADP + Orthophosphate + UDP-N-acetylmuramoyl-L-alanine (R03193, EC 6.3.2.8). Catalysed by UDP-N-acetylmuramate--alanine ligase: murC (CDR20291_3355).
* 4-Trimethylammoniobutanal <=> 4-Trimethylammoniobutanoate. 4-Trimethylammoniobutanal + NAD+ + H2O <=> 4-Trimethylammoniobutanoate + NADH + H+ (R03283, EC 1.2.1.3). Catalysed by aldehyde dehydrogenase (NAD+): aldH.
* Carbamate <=> Carbamoyl phosphate. ATP + Carbamate <=> ADP + Carbamoyl phosphate (R01395, EC 6.3.5.5). Catalysed by carbamoyl-phosphate synthase large subunit: pyrAB1, pyrAB2; carbamoyl-phosphate synthase small subunit: pyrAA1, pyrAA2.
* D-Allose 6-phosphate <=> D-Allulose 6-phosphate (R09030, EC 5.3.1.6). Catalysed by ribose 5-phosphate isomerase B: rpiB1, rpiB2.
* L-Selenocysteine <=> L-Alanine + Hydrogen selenide. L-Selenocysteine + Reduced acceptor <=> Hydrogen selenide + L-Alanine + Acceptor (R03599, EC 4.4.1.16). Catalysed by cysteine desulfurase / selenocysteine lyase: CDR20291_3530.
* Hydrogen selenide <=> Selenophosphoric acid. ATP + Hydrogen selenide + H2O <=> AMP + Selenophosphoric acid + Orthophosphate (R03595, EC 2.7.9.3). Catalysed by selenide, water dikinase: selD (CDR20291_2388).
* Selenophosphoric acid <=> L-Selenocysteinyl-tRNA(Sec). L-Seryl-tRNA(Sec) + Selenophosphoric acid <=> L-Selenocysteinyl-tRNA(Sec) + Orthophosphate (R08219, EC 2.9.1.1). Catalysed by L-seryl-tRNA(Ser) seleniumtransferase: fdhA (CDR20291_2387), CDR20291_3501.
* Glutaminyl-tRNA <=> L-Glutamine. ATP + L-Glutamine + tRNA(Gln) <=> AMP + Diphosphate + Glutaminyl-tRNA (R03652, EC 6.1.1.18). Catalysed by glutaminyl-tRNA synthetase: glnS (CDR20291_1966).
* Phylloquinone <=> Phylloquinol. Phylloquinone + NADH + H+ <=> Phylloquinol + NAD+ (R03816, EC 1.6.5.2). Catalysed by NAD(P)H dehydrogenase (quinone): floX, wrbA.
* L-Glutamyl-tRNA(Gln) <=> L-Glutamate. ATP + L-Glutamate + tRNA(Gln) <=> AMP + Diphosphate + L-Glutamyl-tRNA(Gln) (R03651, EC 6.1.1.24). Catalysed by nondiscriminating glutamyl-tRNA synthetase: gltX.
* 2-Aminoethylphosphonate <=> Phosphonoacetaldehyde. 2-Aminoethylphosphonate + Pyruvate <=> Phosphonoacetaldehyde + L-Alanine (R04152, EC 2.6.1.37). Catalysed by 2-aminoethylphosphonate-pyruvate transaminase: CDR20291_0668, CDR20291_2740.
* 2-Methylbut-2-enoyl-CoA <=> (S)-2-Methylbutanoyl-CoA. (S)-2-Methylbutanoyl-CoA + Acceptor <=> 2-Methylbut-2-enoyl-CoA + Reduced acceptor (R03172, EC 1.3.8.1). Catalysed by butyryl-CoA dehydrogenase: bcd2.
* 5-Hydroxyindoleacetaldehyde <=> 5-Hydroxyindoleacetate. 5-Hydroxyindoleacetaldehyde + NAD+ + H2O <=> 5-Hydroxyindoleacetate + H+ + NADH (R04903, EC 1.2.1.3). Catalysed by aldehyde dehydrogenase (NAD+): aldH.
* L-Selenocystathionine <=> Selenohomocysteine. L-Selenocystathionine + H2O <=> Selenohomocysteine + Ammonia + Pyruvate (R04941, EC 4.4.1.13). Catalysed by cysteine-S-conjugate beta-lyase: CDR20291_1850, CDR20291_2377, CDR20291_2584, CDR20291_2622, malY, CDR20291_3263.
* Selenohomocysteine <=> L-Selenomethionine. Selenohomocysteine + 5-Methyltetrahydropteroyltri-L-glutamate <=> L-Selenomethionine + Tetrahydropteroyltri-L-glutamate (R09365, EC 2.1.1.13). Catalysed by 5-methyltetrahydrofolate--homocysteine methyltransferase: CDR20291_3434.
* L-Selenomethionine <=> Methaneselenol. L-Selenomethionine + H2O <=> Methaneselenol + Ammonia + 2-Oxobutanoate (R04770, EC 4.4.1.11). Catalysed by methionine-gamma-lyase: mdeA.
* L-Selenomethionine <=> Selenomethionyl-tRNA(Met). ATP + L-Selenomethionine + tRNA(Met) <=> AMP + Diphosphate + Selenomethionyl-tRNA(Met) (R04773, EC 6.1.1.10). Catalysed by methionyl-tRNA synthetase: metG (CDR20291_3375).
* trans-3-Chloroacrylic acid <=> trans-3-Chloroallyl aldehyde. trans-3-Chloroallyl aldehyde + H2O <=> trans-3-Chloroacrylic acid + 2 H+ (R05237, EC 1.2.1.3). Catalysed by aldehyde dehydrogenase (NAD+): aldH.
* trans-3-Chloroallyl aldehyde <=> trans-3-Chloro-2-propene-1-ol. trans-3-Chloro-2-propene-1-ol + NAD+ <=> trans-3-Chloroallyl aldehyde + NADH + H+ (R05233, EC 1.1.1.1). Catalysed by acetaldehyde dehydrogenase / alcohol dehydrogenase: adhE.
* cis-3-Chloroacrylic acid <=> cis-3-Chloroallyl aldehyde. cis-3-Chloroallyl aldehyde + H2O <=> cis-3-Chloroacrylic acid + 2 H+ (R05238, EC 1.2.1.3). Catalysed by aldehyde dehydrogenase (NAD+): aldH.
* cis-3-Chloroallyl aldehyde <=> cis-3-Chloro-2-propene-1-ol. cis-3-Chloro-2-propene-1-ol + NAD+ <=> cis-3-Chloroallyl aldehyde + NADH + H+ (R05234, EC 1.1.1.1). Catalysed by acetaldehyde dehydrogenase / alcohol dehydrogenase: adhE.
* Chloroacetic acid <=> Chloroacetaldehyde. Chloroacetaldehyde + NAD+ + H2O <=> Chloroacetic acid + NADH + H+ (R05286, EC 1.2.1.3). Catalysed by aldehyde dehydrogenase (NAD+): aldH.
* Chloroacetic acid <=> Glycolate. Chloroacetic acid + H2O <=> Glycolate + Hydrochloric acid (R05287, EC 3.8.1.2). Catalysed by 2-haloacid dehalogenase: CDR20291_1632.
* Cobalt-precorrin 3 <=> Cobalt-precorrin 4. Cobalt-precorrin 3 + S-Adenosyl-L-methionine <=> Cobalt-precorrin 4 + S-Adenosyl-L-homocysteine (R05809, EC 2.1.1.131). Catalysed by precorrin-3B C17-methyltransferase / cobalt-factor III methyltransferase: cbiH.
* D-Sorbitol <=> Sorbitol 6-phosphate. Protein N(pi)-phospho-L-histidine + D-Sorbitol <=> Protein histidine + Sorbitol 6-phosphate (R05820, EC 2.7.1.198). Catalysed by glucitol/sorbitol PTS system EIIA component: srlB (CDR20291_0695), srlB (CDR20291_2305); glucitol/sorbitol PTS system EIIB component: srlE (CDR20291_0693), srlE' (CDR20291_0694), srlE (CDR20291_2308); glucitol/sorbitol PTS system EIIC component: gutA (CDR20291_0692), srlA (CDR20291_2309).
* Sorbitol 6-phosphate <=> D-Fructose 6-phosphate. Sorbitol 6-phosphate + NAD+ <=> D-Fructose 6-phosphate + NADH + H+ (R07133, EC 1.1.1.140). Catalysed by sorbitol-6-phosphate 2-dehydrogenase: gutD (CDR20291_0696).
* L-Allothreonine <=> Glycine. L-Allothreonine <=> Glycine + Acetaldehyde (R06171, EC 4.1.2.48). Catalysed by threonine aldolase: ltaE.
* (R)-Lipoate <=> Lipoyl-AMP. ATP + (R)-Lipoate <=> Diphosphate + Lipoyl-AMP (R07770, EC 6.3.1.20). Catalysed by lipoate---protein ligase: CDR20291_0035, lplA.
* scyllo-Inositol <=> 2,4,6/3,5-Pentahydroxycyclohexanone. scyllo-Inositol + NADP+ <=> 2,4,6/3,5-Pentahydroxycyclohexanone + NADPH + H+ (R09954, EC 1.1.1.-). Catalysed by scyllo-inositol 2-dehydrogenase (NADP+): CDR20291_2746.
* (R)-Lipoate <=> Enzyme N6-(lipoyl)lysine. ATP + (R)-Lipoate + [Lipoyl-carrier protein]-L-lysine <=> Protein N6-(lipoyl)lysine + AMP + Diphosphate (R11143, EC 6.3.1.20). Catalysed by lipoate---protein ligase: CDR20291_0035, lplA.
* Acyl-[acyl-carrier protein] <=> Acyl phosphate. Acyl-[acyl-carrier protein] + Orthophosphate <=> Acyl phosphate + Acyl-carrier protein (R12240, EC 2.3.1.274). Catalysed by phosphate acyltransferase: plsX (CDR20291_1016).
* (R)-Lipoate <=> Lipoylprotein. ATP + (R)-Lipoate + Glycine cleavage system H <=> Lipoylprotein + AMP + Diphosphate (R12433, EC 6.3.1.20). Catalysed by lipoate---protein ligase: CDR20291_0035, lplA.
* Dihydrolipoate <=> Dihydrolipoyl-AMP. ATP + Dihydrolipoate <=> Dihydrolipoyl-AMP + Diphosphate (R12434). Catalysed by lipoate---protein ligase: CDR20291_0035, lplA.
* Kaempferol <=> Dihydrokaempferol (R13068). Catalysed by flavone/flavonol reductase: CDR20291_3496.
* Acyl-[acyl-carrier protein] + Malonyl-[acyl-carrier protein] <=> 3-Oxoacyl-[acyl-carrier protein] + CO2 + Acyl-carrier protein (R02768, EC 2.3.1.179). Catalysed by 3-oxoacyl-[acyl-carrier-protein] synthase II: fabF.

Other genes on the map
* CDR20291_2795: conserved hypothetical protein [K02107]
* atpB (CDR20291_3310): ATP synthase [K02108]
* atpF (CDR20291_3308): ATP synthase [K02109]
* atpE (CDR20291_3309): ATP synthase [K02110]
* atpA (CDR20291_3306): ATP synthase alpha chain [K02111; EC 7.1.2.2, 7.2.2.1]
* atpD (CDR20291_3304): ATP synthase beta chain [K02112; EC 7.1.2.2, 7.2.2.1]
* atpH (CDR20291_3307): ATP synthase subunit delta [K02113]
* atpC (CDR20291_3303): ATP synthase epsilon chain [K02114]
* atpG (CDR20291_3305): ATP synthase subunit gamma [K02115]
* ntpA (CDR20291_2789): V-type sodium ATP synthase subunit [K02117; EC 7.1.2.2, 7.2.2.1]
* ntpB (CDR20291_2788): V-type sodium ATP synthase subunit [K02118]
* ntpC (CDR20291_2791): V-type sodium ATP synthase subunit [K02119]
* ntpD (CDR20291_2787): V-type sodium ATP synthase subunit [K02120]
* ntpE (CDR20291_2792): V-type sodium ATP synthase subunit E [K02121]
* ntpG (CDR20291_2790): V-type sodium ATP synthase subunit G [K02122]
* ntpI (CDR20291_2794): V-type sodium ATP synthase subunit I [K02123]
* ntpK (CDR20291_2793): V-type sodium ATP synthase subunit K [K02124]
* glmD (CDR20291_0867): glucosamine-6-phosphate deaminase [K02564; EC 3.5.99.6]
* CDR20291_0712: penicillin-binding protein [K05366; EC 2.4.99.28, 3.4.16.4]
* CDR20291_0985: putative penicillin-binding protein [K05515; EC 3.4.16.4]
* CDR20291_1067: putative penicillin-binding protein [K05515; EC 3.4.16.4]
* CDR20291_0441: D-alanyl-D-alanine carboxypeptidase [K07258; EC 3.4.16.4]
* dacF (CDR20291_1131): D-alanyl-D-alanine carboxypeptidase (penicillin-binding protein) [K07258; EC 3.4.16.4]
* CDR20291_2048: D-alanyl-D-alanine carboxypeptidase [K07258; EC 3.4.16.4]
* CDR20291_2390: D-alanyl-D-alanine carboxypeptidase (putative sporulation-specific penicillin-binding protein) [K07258; EC 3.4.16.4]
* CDR20291_2396: putative D-alanyl-D-alanine carboxypeptidase [K07260; EC 3.4.17.14]
* CDR20291_3439: D-alanyl-D-alanine carboxypeptidase [K07260; EC 3.4.17.14]
* (sporulation: specific penicillin-binding protein) [K08384]
* spoVD (CDR20291_2544): stage V sporulation protein [K08384]
* CDR20291_1525: putative D-alanyl-D-alanine carboxypeptidase [K18866; EC 3.4.13.22, 3.4.17.14]
* CDR20291_0770: putative hydrolase [K29029; EC 5.3.2.2]
* CDR20291_2837: putative isomerase/hydrolase [K29029; EC 5.3.2.2]

Modules complete in this genome
* Cysteine biosynthesis, serine => cysteine (M00021)
* Tyrosine biosynthesis, chorismate => HPP => tyrosine (M00025)
* Ornithine biosynthesis, glutamate => ornithine (M00028)
* Polyamine biosynthesis, arginine => agmatine => putrescine => spermidine (M00133)
* C1-unit interconversion, prokaryotes (M00140)
* Glycolysis, core module involving three-carbon compounds (M00002)
* PRPP biosynthesis, ribose-5P => PRPP (M00005)
* Glycolysis (Embden-Meyerhof pathway), glucose => pyruvate (M00001)
* NAD biosynthesis, aspartate => quinolinate => NAD (M00115)
* Reductive acetyl-CoA pathway (Wood-Ljungdahl pathway) (M00377)
* Pentose phosphate pathway, non-oxidative phase, fructose-6P => ribose-5P (M00007)
* Lysine biosynthesis, succinyl-DAP pathway, aspartate => lysine (M00016)
* Threonine biosynthesis, aspartate => homoserine => threonine (M00018)
* Coenzyme A biosynthesis, pantothenate => CoA (M00120)
* UDP-Glc biosynthesis, Glc => UDP-Glc (M00549)
* F-type ATPase, prokaryotes and chloroplasts (M00157)
* V/A-type ATPase, prokaryotes (M00159)
* Phosphate acetyltransferase-acetate kinase pathway, acetyl-CoA => acetate (M00579)
* Leucine biosynthesis, 2-oxoisovalerate => 2-oxoisocaproate (M00432)
* Fatty acid biosynthesis, initiation (M00082)
* Fatty acid biosynthesis, elongation (M00083)
* Pyruvate oxidation, pyruvate => acetyl-CoA (M00307)
* Arginine biosynthesis, ornithine => arginine (M00844)
* dTDP-L-Rha biosynthesis, Glc-1P => dTDP-L-Rha (M00793)
* Glycogen biosynthesis, glucose-1P => glycogen/starch (M00854)
* UDP-GlcNAc biosynthesis, prokaryotes, Fru-6P => UDP-GlcNAc (M00909)
* Thiamine salvage pathway, HMP/HET => TMP (M00899)
* UDP-MurNAc biosynthesis, Fru-6P => UDP-MurNAc (M00995)
* Sulfur reduction, sulfur => sulfide (M00986)

Related pathways
* Glycolysis / Gluconeogenesis; Citrate cycle (TCA cycle); Pentose phosphate pathway; Pentose and glucuronate interconversions; Fructose and mannose metabolism; Galactose metabolism; Ascorbate and aldarate metabolism; Fatty acid biosynthesis; Fatty acid degradation; Ubiquinone and other terpenoid-quinone biosynthesis; Oxidative phosphorylation; Arginine biosynthesis; Purine metabolism; Pyrimidine metabolism; Alanine, aspartate and glutamate metabolism; Glycine, serine and threonine metabolism; Monobactam biosynthesis; Cysteine and methionine metabolism; Valine, leucine and isoleucine degradation; Valine, leucine and isoleucine biosynthesis; Lysine biosynthesis; Lysine degradation; Arginine and proline metabolism; Histidine metabolism; Tyrosine metabolism; Phenylalanine metabolism; Benzoate degradation; Tryptophan metabolism; Phenylalanine, tyrosine and tryptophan biosynthesis; Novobiocin biosynthesis; beta-Alanine metabolism; Taurine and hypotaurine metabolism; Phosphonate and phosphinate metabolism; Selenocompound metabolism; Cyanoamino acid metabolism; D-Amino acid metabolism; Glutathione metabolism; Starch and sucrose metabolism; Amino sugar and nucleotide sugar metabolism; Streptomycin biosynthesis; Polyketide sugar unit biosynthesis; Acarbose and validamycin biosynthesis; O-Antigen nucleotide sugar biosynthesis; O-Antigen repeat unit biosynthesis; Exopolysaccharide biosynthesis; Peptidoglycan biosynthesis; Teichoic acid biosynthesis; Glycerolipid metabolism; Inositol phosphate metabolism; Glycerophospholipid metabolism; Pyruvate metabolism; Chloroalkane and chloroalkene degradation; Naphthalene degradation; Aminobenzoate degradation; Glyoxylate and dicarboxylate metabolism; Propanoate metabolism; Butanoate metabolism; C5-Branched dibasic acid metabolism; One carbon pool by folate; Methane metabolism; Carbon fixation by Calvin cycle; Other carbon fixation pathways; Thiamine metabolism; Riboflavin metabolism; Vitamin B6 metabolism; Nicotinate and nicotinamide metabolism; Pantothenate and CoA biosynthesis; Biotin metabolism; Lipoic acid metabolism; Folate biosynthesis; Porphyrin metabolism; Terpenoid backbone biosynthesis; Nitrogen metabolism; Sulfur metabolism; Degradation of flavonoids; Biosynthesis of vancomycin group antibiotics
